One subsystem of HS (PaulineGHG/aucomana), a genome-scale metabolic model of an organism or community that the file does not name: 3 reactions and 8 genes.

reaction | equation | compartment | EC | gene rule | PMID
3-Indoleacetonitrile aminohydrolase | (indol-3-yl)acetonitrile + 2 H2O => (indol-3-yl)acetate + ammonium | cytosol | - | CP000802_1_0676 | -
Indole-3-acetamide amidohydrolase | H2O + (indol-3-yl)acetamide => (indol-3-yl)acetate + ammonium | cytosol | - | (CP000802_1_0676) or (CP000802_1_4429) or (CP000802_1_3212) | -
aspartate transaminase | L-tryptophan + 2-oxoglutarate <=> (indol-3-yl)pyruvate + L-glutamate | cytosol | - | (CP000802_1_1032) or (CP000802_1_2505) or (CP000802_1_1517) or (CP000802_1_4294) or (CP000802_1_2428) | -

Subsystem: indole-3-acetate biosynthesis II